Glycerophospholipid metabolism in Salmonella enterica subsp enterica serovar Bareilly str 07 0873 (part 2 of 2)
Subsystem of AGORA2 Salmonella enterica subsp enterica serovar Bareilly str 07 0873, a genome-scale metabolic model of Salmonella enterica subsp enterica serovar Bareilly str 07 0873, version 2.01. It holds 203 reactions and 62 genes.

reaction | equation | compartment | EC | gene rule | PMID
anteisoheptadecanoyl-phosphatidylserine decarboxylase | H+ + Phosphatidylserine (14-methyl-hexadecanoyl, anteiso-C17) → CO2 + Phosphatidylethanolamine (14-methyl-hexadecanoyl, anteiso-C17) | cytosol | 4.1.1.65 | L091_RS0101265 | -
isotetradecanoyl-glycerol-3-phosphate O-acyltransferase | Glycerol 3-phosphate + H+ + fa1coa,Iso-C14:0 CoA Isotetradecanoyl-CoA → 1-isotetradecanoyl-sn-glycerol 3-phosphate (12-methyl-tridecanoyl, iso-C14) + CoA | cytosol | 2.3.1.15 | (L091_RS0111790 or WP_001272784.1) or (L091_RS0122525 and L091_RS0102360) | -
isotetradecanoyl-1-acylglycerol-3-phosphate O-acyltransferase | 1-isotetradecanoyl-sn-glycerol 3-phosphate (12-methyl-tridecanoyl, iso-C14) + fa1coa,Iso-C14:0 CoA Isotetradecanoyl-CoA → CoA + H+ + 1,2-diisotetradecanoyl-sn-glycerol 3-phosphate (12-methyl-tridecanoyl, iso-C14) | cytosol | 2.3.1.51 | L091_RS0122695 | -
isotetradecanoyl-phosphatidate cytidylyltransferase | CTP + H+ + 1,2-diisotetradecanoyl-sn-glycerol 3-phosphate (12-methyl-tridecanoyl, iso-C14) → CDP-1,2-diisotetradecanoylglycerol (12-methyl-tridecanoyl, iso-C14) + Diphosphate | cytosol | 2.7.7.41 | L091_RS0111860 or WP_000922423.1 | -
isotetradecanoyl-CDPdiacylglycerolsn-glycerol-3-phosphate 3-phosphatidyltransferase | CDP-1,2-diisotetradecanoylglycerol (12-methyl-tridecanoyl, iso-C14) + Glycerol 3-phosphate → CMP + H+ + Phosphatidylglycerophosphate (12-methyltridecanoyl, iso-C14) | cytosol | 2.7.8.5 | L091_RS0115530 or WP_001160192.1 | -
isotetradecanoyl-Phosphatidylglycerophosphate phosphohydrolase | H2O + Phosphatidylglycerophosphate (12-methyltridecanoyl, iso-C14) → Phosphatidylglycerol (12-methyltridecanoyl, iso-C14) + phosphate | cytosol | 3.1.3.27 | (WP_000154063.1 or L091_RS0119385) or (WP_000948636.1 or L091_RS0121260) | -
isotetradecanoyl-CDPdiacylglycerol-serine O-phosphatidyltransferase | CDP-1,2-diisotetradecanoylglycerol (12-methyl-tridecanoyl, iso-C14) + L-serine → CMP + H+ + Phosphatidylserine (12-methyl-tridecanoyl, iso-C14) | cytosol | 2.7.8.8 | L091_RS0117475 | -
isotetradecanoyl-phosphatidylserine decarboxylase | H+ + Phosphatidylserine (12-methyl-tridecanoyl, iso-C14) → CO2 + Phosphatidylethanolamine (12-methyl-tridecanoyl, iso-C14) | cytosol | 4.1.1.65 | L091_RS0101265 | -
isopentadecanoyl-glycerol-3-phosphate O-acyltransferase | Glycerol 3-phosphate + H+ + fa3coa,Iso-C15:0 CoA Isopentadecanoyl-CoA → 1-isopentadecanoyl-sn-glycerol 3-phosphate (13-methyl-tetradecanoyl, iso-C15) + CoA | cytosol | 2.3.1.15 | (L091_RS0111790 or WP_001272784.1) or (L091_RS0102360 and L091_RS0122525) | -
isopentadecanoyl-1-acylglycerol-3-phosphate O-acyltransferase | 1-isopentadecanoyl-sn-glycerol 3-phosphate (13-methyl-tetradecanoyl, iso-C15) + fa3coa,Iso-C15:0 CoA Isopentadecanoyl-CoA → CoA + H+ + 1,2-diisopentadecanoyl-sn-glycerol 3-phosphate (13-methyl-tetradecanoyl, iso-C15) | cytosol | 2.3.1.51 | L091_RS0122695 | -
isopentadecanoyl-phosphatidate cytidylyltransferase | CTP + H+ + 1,2-diisopentadecanoyl-sn-glycerol 3-phosphate (13-methyl-tetradecanoyl, iso-C15) → CDP-1,2-diisopentadecanoylglycerol (13-methyl-tetradecanoyl, iso-C15) + Diphosphate | cytosol | 2.7.7.41 | WP_000922423.1 or L091_RS0111860 | -
isopentadecanoyl-CDPdiacylglycerolsn-glycerol-3-phosphate 3-phosphatidyltransferase | CDP-1,2-diisopentadecanoylglycerol (13-methyl-tetradecanoyl, iso-C15) + Glycerol 3-phosphate → CMP + H+ + Phosphatidylglycerophosphate (13-methyltetradecanoyl, iso-C15) | cytosol | 2.7.8.5 | L091_RS0115530 or WP_001160192.1 | -
isopentadecanoyl-Phosphatidylglycerophosphate phosphohydrolase | H2O + Phosphatidylglycerophosphate (13-methyltetradecanoyl, iso-C15) → Phosphatidylglycerol (13-methyltetradecanoyl, iso-C15) + phosphate | cytosol | 3.1.3.27 | (WP_000154063.1 or L091_RS0119385) or (L091_RS0121260 or WP_000948636.1) | -
isopentadecanoyl-CDPdiacylglycerol-serine O-phosphatidyltransferase | CDP-1,2-diisopentadecanoylglycerol (13-methyl-tetradecanoyl, iso-C15) + L-serine → CMP + H+ + Phosphatidylserine (13-methyl-tetradecanoyl, iso-C15) | cytosol | 2.7.8.8 | L091_RS0117475 | -
isopentadecanoyl-phosphatidylserine decarboxylase | H+ + Phosphatidylserine (13-methyl-tetradecanoyl, iso-C15) → CO2 + Phosphatidylethanolamine (13-methyl-tetradecanoyl, iso-C15) | cytosol | 4.1.1.65 | L091_RS0101265 | -
isohexadecanoyl-glycerol-3-phosphate O-acyltransferase | Glycerol 3-phosphate + H+ + fa6coa,Iso-C16:0 CoA Isohexadecanoyl-CoA → 1-isohexadecanoyl-sn-glycerol 3-phosphate (14-methyl-pentadecanoyl, iso-C16) + CoA | cytosol | 2.3.1.15 | (L091_RS0111790 or WP_001272784.1) or (L091_RS0122525 and L091_RS0102360) | -
isohexadecanoyl-1-acylglycerol-3-phosphate O-acyltransferase | 1-isohexadecanoyl-sn-glycerol 3-phosphate (14-methyl-pentadecanoyl, iso-C16) + fa6coa,Iso-C16:0 CoA Isohexadecanoyl-CoA → CoA + H+ + 1,2-diisohexadecanoyl-sn-glycerol 3-phosphate (14-methyl-pentadecanoyl, iso-C16) | cytosol | 2.3.1.51 | L091_RS0122695 | -
isohexadecanoyl-phosphatidate cytidylyltransferase | CTP + H+ + 1,2-diisohexadecanoyl-sn-glycerol 3-phosphate (14-methyl-pentadecanoyl, iso-C16) → CDP-1,2-diisohexadecanoylglycerol (14-methyl-pentadecanoyl, iso-C16) + Diphosphate | cytosol | 2.7.7.41 | L091_RS0111860 or WP_000922423.1 | -
isohexadecanoyl-CDPdiacylglycerolsn-glycerol-3-phosphate 3-phosphatidyltransferase | CDP-1,2-diisohexadecanoylglycerol (14-methyl-pentadecanoyl, iso-C16) + Glycerol 3-phosphate → CMP + H+ + Phosphatidylglycerophosphate (14-methylpentadecanoyl, iso-C16) | cytosol | 2.7.8.5 | L091_RS0115530 or WP_001160192.1 | -
isohexadecanoyl-Phosphatidylglycerophosphate phosphohydrolase | H2O + Phosphatidylglycerophosphate (14-methylpentadecanoyl, iso-C16) → Phosphatidylglycerol (14-methylpentadecanoyl, iso-C16) + phosphate | cytosol | 3.1.3.27 | (WP_000154063.1 or L091_RS0119385) or (WP_000948636.1 or L091_RS0121260) | -
isohexadecanoyl-CDPdiacylglycerol-serine O-phosphatidyltransferase | CDP-1,2-diisohexadecanoylglycerol (14-methyl-pentadecanoyl, iso-C16) + L-serine → CMP + H+ + Phosphatidylserine (14-methyl-pentadecanoyl, iso-C16) | cytosol | 2.7.8.8 | L091_RS0117475 | -
isohexadecanoyl-phosphatidylserine decarboxylase | H+ + Phosphatidylserine (14-methyl-pentadecanoyl, iso-C16) → CO2 + Phosphatidylethanolamine (14-methyl-pentadecanoyl, iso-C16) | cytosol | 4.1.1.65 | L091_RS0101265 | -
isoheptadecanoyl-glycerol-3-phosphate O-acyltransferase | Glycerol 3-phosphate + fa11coa, Iso-C17:0 CoA Isoheptadecanoyl-CoA → 1-isoheptadecanoyl-sn-glycerol 3-phosphate (15-methyl-hexadecanoyl, iso-C17) + CoA | cytosol | 2.3.1.15 | (WP_001272784.1 or L091_RS0111790) or (L091_RS0122525 and L091_RS0102360) | -
isoheptadecanoyl-1-acylglycerol-3-phosphate O-acyltransferase | 1-isoheptadecanoyl-sn-glycerol 3-phosphate (15-methyl-hexadecanoyl, iso-C17) + fa11coa, Iso-C17:0 CoA Isoheptadecanoyl-CoA → CoA + 1,2-diisoheptadecanoyl-sn-glycerol 3-phosphate (15-methyl-hexadecanoyl, iso-C17) | cytosol | 2.3.1.51 | L091_RS0122695 | -
isoheptadecanoyl-phosphatidate cytidylyltransferase | CTP + H+ + 1,2-diisoheptadecanoyl-sn-glycerol 3-phosphate (15-methyl-hexadecanoyl, iso-C17) → CDP-1,2-diisoheptadecanoylglycerol (15-methyl-hexadecanoyl, iso-C17) + Diphosphate | cytosol | 2.7.7.41 | WP_000922423.1 or L091_RS0111860 | -
isoheptadecanoyl-CDPdiacylglycerolsn-glycerol-3-phosphate 3-phosphatidyltransferase | CDP-1,2-diisoheptadecanoylglycerol (15-methyl-hexadecanoyl, iso-C17) + Glycerol 3-phosphate → CMP + H+ + Phosphatidylglycerophosphate (15-methyl-hexadecanoyl, iso-C17) | cytosol | 2.7.8.5 | WP_001160192.1 or L091_RS0115530 | -
isoheptadecanoyl-Phosphatidylglycerophosphate phosphohydrolase | H2O + Phosphatidylglycerophosphate (15-methyl-hexadecanoyl, iso-C17) → Phosphatidylglycerol (15-methyl-hexadecanoyl, iso-C17) + phosphate | cytosol | 3.1.3.27 | (L091_RS0119385 or WP_000154063.1) or (L091_RS0121260 or WP_000948636.1) | -
isoheptadecanoyl-CDPdiacylglycerol-serine O-phosphatidyltransferase | CDP-1,2-diisoheptadecanoylglycerol (15-methyl-hexadecanoyl, iso-C17) + L-serine → CMP + H+ + Phosphatidylserine (15-methyl-hexadecanoyl, iso-C17) | cytosol | 2.7.8.8 | L091_RS0117475 | -
isoheptadecanoyl-phosphatidylserine decarboxylase | H+ + Phosphatidylserine (15-methyl-hexadecanoyl, iso-C17) → CO2 + Phosphatidylethanolamine (15-methyl-hexadecanoyl, iso-C17) | cytosol | 4.1.1.65 | L091_RS0101265 | -
Glycerol-3-Phosphate Dehydrogenase (NAD) | Glycerol 3-phosphate + NAD+ ⇌ Dihydroxyacetone phosphate + H+ + NADH | cytosol | 1.1.1.94 | L091_RS0109820 or L091_RS0109820 | -
Alkaline Phosphatase | Dihydroxyacetone phosphate + H2O → glycerone + phosphate | cytosol | 3.1.3.1 | WP_000217910.1 or WP_000985570.1 | -
Acyl-CoA:glycerone-phosphate O-acyltransferase | Acyl coenzyme A + Dihydroxyacetone phosphate ⇌ 1-acylglycerone 3-phosphate(2-) + CoA + H+ | cytosol | - | L091_RS0103620 or WP_001122767.1 | -
glycerol-3-phosphate dehydrogenase (NADP) | Glycerol 3-phosphate + NADP+ → Dihydroxyacetone phosphate + H+ + NADPH | cytosol | 1.1.1.94 | L091_RS0109820 or L091_RS0109820 | -
glycerol-3-phosphate dehydrogenase (ubiquinone-8) | Glycerol 3-phosphate + Ubiquinone-8 → Dihydroxyacetone phosphate + Ubiquinol-8 | cytosol | 1.1.99.5 | WP_000448177.1 | -
glycerol-3-phosphate dehydrogenase (menaquinone-8) | Glycerol 3-phosphate + Menaquinone 8 → Dihydroxyacetone phosphate + Menaquinol 8 | cytosol | 1.1.99.5 | L091_RS0110710 or (L091_RS0113315 and (L091_RS0113320 or WP_000667148.1)) | -
glycerol-3-phosphate dehydrogenase (demethylmenaquinone-8) | 2-Demethylmenaquinone 8 + Glycerol 3-phosphate → 2-Demethylmenaquinol 8 + Dihydroxyacetone phosphate | cytosol | 1.1.99.5 | L091_RS0110710 or ((WP_000667148.1 or L091_RS0113320) and L091_RS0113315) | -
glycerol 3 phosphate dehydrogenase FAD irreversible | FAD + Glycerol 3-phosphate → Dihydroxyacetone phosphate + FADH2 | cytosol | - | (L091_RS0113320 or WP_000667148.1) or L091_RS0110710 or L091_RS0113315 or WP_000448177.1 | -
Phosphatidylserine syntase (n-C14:0) | CDP-1,2-ditetradecanoylglycerol + L-serine → CMP + H+ + phosphatidylserine (ditetradecanoyl, n-C14:0) | cytosol | 2.7.8.8 | L091_RS0117475 | -
Phosphatidylserine decarboxylase (n-C14:0) | H+ + phosphatidylserine (ditetradecanoyl, n-C14:0) → CO2 + phosphatidylethanolamine (ditetradecanoyl, n-C14:0) | cytosol | 4.1.1.65 | L091_RS0101265 | -
N-Acyl-L-amino-acid amidohydrolase | N-Acyl-L-amino acid + H2O ⇌ R total + H+ + L-2-Amino acid | cytosol | - | WP_001277825.1 | -
6-carboxyhexanoate-CoA ligase | ATP + CoA + Pimelate → AMP + Pimeloyl-CoA + Diphosphate | cytosol | 6.2.1.14 | - | -
diacylglycerol kinase (n-C12:0) | 1,2-Diacyl-sn-glycerol (didodecanoyl, n-C12:0) + ATP → ADP + H+ + 1,2-didodecanoyl-sn-glycerol 3-phosphate | cytosol | 2.7.1.107 | WP_000002900.1 or L091_RS0111785 | -
diacylglycerol kinase (n-C14:0) | 1,2-Diacyl-sn-glycerol (ditetradecanoyl, n-C14:0) + ATP → ADP + H+ + 1,2-ditetradecanoyl-sn-glycerol 3-phosphate | cytosol | 2.7.1.107 | L091_RS0111785 or WP_000002900.1 | -
diacylglycerol kinase (n-C14:1) | 1,2-Diacyl-sn-glycerol (ditetradec-7-enoyl, n-C14:1) + ATP → ADP + H+ + 1,2-ditetradec-7-enoyl-sn-glycerol 3-phosphate | cytosol | 2.7.1.107 | WP_000002900.1 or L091_RS0111785 | -
diacylglycerol kinase (n-C16:0) | 1,2-Diacyl-sn-glycerol (dihexadecanoyl, n-C16:0) + ATP → ADP + H+ + 1,2-dihexadecanoyl-sn-glycerol 3-phosphate | cytosol | 2.7.1.107 | L091_RS0111785 or WP_000002900.1 | -
diacylglycerol kinase (n-C16:1) | 1,2-Diacyl-sn-glycerol (dihexadec-9-enoyl, n-C16:1) + ATP → ADP + H+ + 1,2-dihexadec-9-enoyl-sn-glycerol 3-phosphate | cytosol | 2.7.1.107 | WP_000002900.1 or L091_RS0111785 | -
diacylglycerol kinase (n-C18:0) | 1,2-Diacyl-sn-glycerol (dioctadecanoyl, n-C18:0) + ATP → ADP + H+ + 1,2-dioctadecanoyl-sn-glycerol 3-phosphate | cytosol | 2.7.1.107 | L091_RS0111785 or WP_000002900.1 | -
diacylglycerol kinase (n-C18:1) | 1,2-Diacyl-sn-glycerol (dioctadec-11-enoyl, n-C18:1) + ATP → ADP + H+ + 1,2-dioctadec-11-enoyl-sn-glycerol 3-phosphate | cytosol | 2.7.1.107 | L091_RS0111785 or WP_000002900.1 | -
Ethanolamine-Phosphate Cytidylyltransferase | (2-Aminoethyl)phosphonate + CTP + H+ → CMP-2-aminoethylphosphonate + Diphosphate | cytosol | 2.7.7.14 | L091_RS0114600 | -
Glycerophosphodiester Phosphodiesterase (Glycerophosphocholine) | sn-Glycero-3-phosphocholine + H2O → Choline + Glycerol 3-phosphate + H+ | cytosol | 3.1.4.2, 3.1.4.46 | (WP_000858952.1 or WP_000073545.1 or L091_RS0110570) or L091_RS0113305 | -
Choline dehydrogenase (NADP) | Choline + NADP+ ⇌ betaine aldehyde + H+ + NADPH | cytosol | - | L091_RS0100660 or L091_RS0120510 or WP_000864924.1 or WP_000152551.1 | -
Phosphatidylcholine:Sterol O-Acyltransferase | cholesterol + Phosphatidylcholine → lysophosphatidylcholine + cholesterol ester | cytosol | 2.3.1.43 | L091_RS0104000 or WP_000118945.1 | -
Lysolecithin 2,3-acylmutase | 2-Acyl-Sn-Glycero-3-Phosphocholine ⇌ lysophosphatidylcholine | cytosol | - | L091_RS0122095 or WP_024155887.1 | -
anteisoheptadecanoyl-Diacylglycerol kinase | 1,2-Dianteisoheptadecanoyl-sn-glycerol + ATP → ADP + H+ + 1,2-dianteisoheptadecanoyl-sn-glycerol 3-phosphate (14-methyl-hexadecanoyl, anteiso-C17) | cytosol | 2.7.1.107 | WP_000002900.1 or L091_RS0111785 | -
anteisopentadecanoyl-Diacylglycerol kinase | 1,2-Dianteisopentadecanoyl-sn-glycerol + ATP → ADP + H+ + 1,2-dianteisopentadecanoyl-sn-glycerol 3-phosphate (12-methyl-tetradecanoyl, anteiso-C15) | cytosol | 2.7.1.107 | L091_RS0111785 or WP_000002900.1 | -
isoheptadecanoyl-Diacylglycerol kinase | 1,2-Diisoheptadecanoyl-sn-glycerol + ATP → ADP + H+ + 1,2-diisoheptadecanoyl-sn-glycerol 3-phosphate (15-methyl-hexadecanoyl, iso-C17) | cytosol | 2.7.1.107 | WP_000002900.1 or L091_RS0111785 | -
isohexadecanoyl-Diacylglycerol kinase | 1,2-Diisohexadecanoyl-sn-glycerol + ATP → ADP + H+ + 1,2-diisohexadecanoyl-sn-glycerol 3-phosphate (14-methyl-pentadecanoyl, iso-C16) | cytosol | 2.7.1.107 | WP_000002900.1 or L091_RS0111785 | -
isopentadecanoyl-Diacylglycerol kinase | 1,2-Diisopentadecanoyl-sn-glycerol + ATP → ADP + H+ + 1,2-diisopentadecanoyl-sn-glycerol 3-phosphate (13-methyl-tetradecanoyl, iso-C15) | cytosol | 2.7.1.107 | L091_RS0111785 or WP_000002900.1 | -
isotetradecanoyl-Diacylglycerol kinase | 1,2-Diisotetradecanoyl-sn-glycerol + ATP → ADP + H+ + 1,2-diisotetradecanoyl-sn-glycerol 3-phosphate (12-methyl-tridecanoyl, iso-C14) | cytosol | 2.7.1.107 | L091_RS0111785 or WP_000002900.1 | -
Lysophospholipase L1 (2-acylglycerophosphoethanolamine, n-C12:0) | 1-Acyl-sn-glycero-3-phosphoethanolamine (n-C12:0) + H2O → laurate + sn-Glycero-3-phosphoethanolamine + H+ | cytosol | 3.1.1.5 | L091_RS0115985 or WP_000487685.1 | -
Glycerophosphodiester phosphodiesterase (Glycerophosphoethanolamine) | sn-Glycero-3-phosphoethanolamine + H2O → Ethanolamine + Glycerol 3-phosphate + H+ | cytosol | 3.1.4.46 | (L091_RS0110570 or WP_000073545.1 or WP_000858952.1) or L091_RS0113305 | -
Lysophospholipase L1 (2-acylglycerophosphoethanolamine, n-C14:0) | 1-Acyl-sn-glycero-3-phosphoethanolamine (n-C14:0) + H2O → sn-Glycero-3-phosphoethanolamine + H+ + tetradecanoate (n-C14:0) | cytosol | 3.1.1.5 | L091_RS0115985 or WP_000487685.1 | -
Lysophospholipase L1 (2-acylglycerophosphoethanolamine, n-C14:1) | 1-Acyl-sn-glycero-3-phosphoethanolamine (n-C14:1) + H2O → sn-Glycero-3-phosphoethanolamine + H+ + tetradecenoate (n-C14:1) | cytosol | 3.1.1.5 | WP_000487685.1 or L091_RS0115985 | -
Lysophospholipase L1 (2-acylglycerophosphoethanolamine, n-C16:0) | 1-Acyl-sn-glycero-3-phosphoethanolamine (n-C16:0) + H2O → sn-Glycero-3-phosphoethanolamine + H+ + Hexadecanoate (n-C16:0) | cytosol | 3.1.1.5 | L091_RS0115985 or WP_000487685.1 | -
Lysophospholipase L1 (2-acylglycerophosphoethanolamine, n-C16:1) | 1-Acyl-sn-glycero-3-phosphoethanolamine (n-C16:1) + H2O → sn-Glycero-3-phosphoethanolamine + H+ + Hexadecenoate (n-C16:1) | cytosol | 3.1.1.5 | WP_000487685.1 or L091_RS0115985 | -
Lysophospholipase L1 (2-acylglycerophosphoethanolamine, n-C18:0) | 1-Acyl-sn-glycero-3-phosphoethanolamine (n-C18:0) + H2O → sn-Glycero-3-phosphoethanolamine + H+ + octadecanoate (n-C18:0) | cytosol | 3.1.1.5 | WP_000487685.1 or L091_RS0115985 | -
Lysophospholipase L1 (2-acylglycerophosphoethanolamine, n-C18:1) | 1-Acyl-sn-glycero-3-phosphoethanolamine (n-C18:1) + H2O → sn-Glycero-3-phosphoethanolamine + H+ + octadecenoate (n-C18:1) | cytosol | 3.1.1.5 | WP_000487685.1 or L091_RS0115985 | -
Lysophospholipase L1 (2-acylglycerophosphoglycerol, n-C12:0) | 1-Acyl-sn-glycero-3-phosphoglycerol (n-C12:0) + H2O → laurate + Glycerophosphoglycerol + H+ | cytosol | 3.1.1.5 | WP_000487685.1 or L091_RS0115985 | -
Glycerophosphodiester phosphodiesterase (Glycerophosphoglycerol) | Glycerophosphoglycerol + H2O → Glycerol 3-phosphate + Glycerol + H+ | cytosol | 3.1.4.46 | (L091_RS0110570 or WP_000858952.1 or WP_000073545.1) or L091_RS0113305 | -
Lysophospholipase L1 (2-acylglycerophosphoglycerol, n-C14:0) | 1-Acyl-sn-glycero-3-phosphoglycerol (n-C14:0) + H2O → Glycerophosphoglycerol + H+ + tetradecanoate (n-C14:0) | cytosol | 3.1.1.5 | L091_RS0115985 or WP_000487685.1 | -
Lysophospholipase L1 (2-acylglycerophosphoglycerol, n-C14:1) | 1-Acyl-sn-glycero-3-phosphoglycerol (n-C14:1) + H2O → Glycerophosphoglycerol + H+ + tetradecenoate (n-C14:1) | cytosol | 3.1.1.5 | L091_RS0115985 or WP_000487685.1 | -
Lysophospholipase L1 (2-acylglycerophosphoglycerol, n-C16:0) | 1-Acyl-sn-glycero-3-phosphoglycerol (n-C16:0) + H2O → Glycerophosphoglycerol + H+ + Hexadecanoate (n-C16:0) | cytosol | 3.1.1.5 | L091_RS0115985 or WP_000487685.1 | -
Lysophospholipase L1 (2-acylglycerophosphoglycerol, n-C16:1) | 1-Acyl-sn-glycero-3-phosphoglycerol (n-C16:1) + H2O → Glycerophosphoglycerol + H+ + Hexadecenoate (n-C16:1) | cytosol | 3.1.1.5 | WP_000487685.1 or L091_RS0115985 | -
Lysophospholipase L1 (2-acylglycerophosphoglycerol, n-C18:0) | 1-Acyl-sn-glycero-3-phosphoglycerol (n-C18:0) + H2O → Glycerophosphoglycerol + H+ + octadecanoate (n-C18:0) | cytosol | 3.1.1.5 | L091_RS0115985 or WP_000487685.1 | -
Lysophospholipase L1 (2-acylglycerophosphoglycerol, n-C18:1) | 1-Acyl-sn-glycero-3-phosphoglycerol (n-C18:1) + H2O → Glycerophosphoglycerol + H+ + octadecenoate (n-C18:1) | cytosol | 3.1.1.5 | WP_000487685.1 or L091_RS0115985 | -
Lysophospholipase L2 (2-acylglycerophosphotidate, n-C12:0) | 2-dodecanoyl-sn-glycerol 3-phosphate + H2O → laurate + Glycerol 3-phosphate + 2 H+ | cytosol | 3.1.1.5 | WP_000487685.1 or L091_RS0115985 | -
Lysophospholipase L2 (2-acylglycerophosphotidate, n-C14:0) | 2-tetradecanoyl-sn-glycerol 3-phosphate + H2O → Glycerol 3-phosphate + 2 H+ + tetradecanoate (n-C14:0) | cytosol | 3.1.1.5 | L091_RS0115985 or WP_000487685.1 | -
Lysophospholipase L2 (2-acylglycerophosphotidate, n-C14:1) | 2-tetradec-7-enoyl-sn-glycerol 3-phosphate + H2O → Glycerol 3-phosphate + 2 H+ + tetradecenoate (n-C14:1) | cytosol | 3.1.1.5 | WP_000487685.1 or L091_RS0115985 | -
Lysophospholipase L2 (2-acylglycerophosphotidate, n-C16:0) | 2-hexadecanoyl-sn-glycerol 3-phosphate + H2O → Glycerol 3-phosphate + 2 H+ + Hexadecanoate (n-C16:0) | cytosol | 3.1.1.5 | WP_000487685.1 or L091_RS0115985 | -
Lysophospholipase L2 (2-acylglycerophosphotidate, n-C16:1) | 2-hexadec-9-enoyl-sn-glycerol 3-phosphate + H2O → Glycerol 3-phosphate + 2 H+ + Hexadecenoate (n-C16:1) | cytosol | 3.1.1.5 | WP_000487685.1 or L091_RS0115985 | -
Lysophospholipase L2 (2-acylglycerophosphotidate, n-C18:0) | 2-octadecanoyl-sn-glycerol 3-phosphate + H2O → Glycerol 3-phosphate + 2 H+ + octadecanoate (n-C18:0) | cytosol | 3.1.1.5 | WP_000487685.1 or L091_RS0115985 | -
Lysophospholipase L2 (2-acylglycerophosphotidate, n-C18:1) | 2-octadec-11-enoyl-sn-glycerol 3-phosphate + H2O → Glycerol 3-phosphate + 2 H+ + octadecenoate (n-C18:1) | cytosol | 3.1.1.5 | WP_000487685.1 or L091_RS0115985 | -
Lysophospholipase L2 (2-acylglycerophosphoethanolamine, n-C12:0) | 2-Acyl-sn-glycero-3-phosphoethanolamine (n-C12:0) + H2O → laurate + sn-Glycero-3-phosphoethanolamine + H+ | cytosol | 3.1.1.5 | L091_RS0115985 or WP_000487685.1 | -
Lysophospholipase L2 (2-acylglycerophosphoethanolamine, n-C14:0) | 2-Acyl-sn-glycero-3-phosphoethanolamine (n-C14:0) + H2O → sn-Glycero-3-phosphoethanolamine + H+ + tetradecanoate (n-C14:0) | cytosol | 3.1.1.5 | L091_RS0115985 or WP_000487685.1 | -
Lysophospholipase L2 (2-acylglycerophosphoethanolamine, n-C14:1) | 2-Acyl-sn-glycero-3-phosphoethanolamine (n-C14:1) + H2O → sn-Glycero-3-phosphoethanolamine + H+ + tetradecenoate (n-C14:1) | cytosol | 3.1.1.5 | L091_RS0115985 or WP_000487685.1 | -
Lysophospholipase L2 (2-acylglycerophosphoethanolamine, n-C16:0) | 2-Acyl-sn-glycero-3-phosphoethanolamine (n-C16:0) + H2O → sn-Glycero-3-phosphoethanolamine + H+ + Hexadecanoate (n-C16:0) | cytosol | 3.1.1.5 | L091_RS0115985 or WP_000487685.1 | -
Lysophospholipase L2 (2-acylglycerophosphoethanolamine, n-C16:1) | 2-Acyl-sn-glycero-3-phosphoethanolamine (n-C16:1) + H2O → sn-Glycero-3-phosphoethanolamine + H+ + Hexadecenoate (n-C16:1) | cytosol | 3.1.1.5 | WP_000487685.1 or L091_RS0115985 | -
Lysophospholipase L2 (2-acylglycerophosphoethanolamine, n-C18:0) | 2-Acyl-sn-glycero-3-phosphoethanolamine (n-C18:0) + H2O → sn-Glycero-3-phosphoethanolamine + H+ + octadecanoate (n-C18:0) | cytosol | 3.1.1.5 | L091_RS0115985 or WP_000487685.1 | -
Lysophospholipase L2 (2-acylglycerophosphoethanolamine, n-C18:1) | 2-Acyl-sn-glycero-3-phosphoethanolamine (n-C18:1) + H2O → sn-Glycero-3-phosphoethanolamine + H+ + octadecenoate (n-C18:1) | cytosol | 3.1.1.5 | L091_RS0115985 or WP_000487685.1 | -
Lysophospholipase L2 (2-acylglycerophosphoglycerol, n-C12:0) | 2-Acyl-sn-glycero-3-phosphoglycerol (n-C12:0) + H2O → laurate + Glycerophosphoglycerol + H+ | cytosol | 3.1.1.5 | L091_RS0115985 or WP_000487685.1 | -
Lysophospholipase L2 (2-acylglycerophosphoglycerol, n-C14:0) | 2-Acyl-sn-glycero-3-phosphoglycerol (n-C14:0) + H2O → Glycerophosphoglycerol + H+ + tetradecanoate (n-C14:0) | cytosol | 3.1.1.5 | WP_000487685.1 or L091_RS0115985 | -
Lysophospholipase L2 (2-acylglycerophosphoglycerol, n-C14:1) | 2-Acyl-sn-glycero-3-phosphoglycerol (n-C14:1) + H2O → Glycerophosphoglycerol + H+ + tetradecenoate (n-C14:1) | cytosol | 3.1.1.5 | WP_000487685.1 or L091_RS0115985 | -
Lysophospholipase L2 (2-acylglycerophosphoglycerol, n-C16:0) | 2-Acyl-sn-glycero-3-phosphoglycerol (n-C16:0) + H2O → Glycerophosphoglycerol + H+ + Hexadecanoate (n-C16:0) | cytosol | 3.1.1.5 | WP_000487685.1 or L091_RS0115985 | -
Lysophospholipase L2 (2-acylglycerophosphoglycerol, n-C16:1) | 2-Acyl-sn-glycero-3-phosphoglycerol (n-C16:1) + H2O → Glycerophosphoglycerol + H+ + Hexadecenoate (n-C16:1) | cytosol | 3.1.1.5 | WP_000487685.1 or L091_RS0115985 | -
Lysophospholipase L2 (2-acylglycerophosphoglycerol, n-C18:0) | 2-Acyl-sn-glycero-3-phosphoglycerol (n-C18:0) + H2O → Glycerophosphoglycerol + H+ + octadecanoate (n-C18:0) | cytosol | 3.1.1.5 | L091_RS0115985 or WP_000487685.1 | -
Lysophospholipase L2 (2-acylglycerophosphoglycerol, n-C18:1) | 2-Acyl-sn-glycero-3-phosphoglycerol (n-C18:1) + H2O → Glycerophosphoglycerol + H+ + octadecenoate (n-C18:1) | cytosol | 3.1.1.5 | L091_RS0115985 or WP_000487685.1 | -
CTP:N-methylethanolamine-phosphate cytidylyltransferase | N-methylethanolaminium phosphate(1-) + CTP + H+ ⇌ CDP-N-methylethanolamine + Diphosphate | cytosol | - | WP_000741648.1 or L091_RS0111185 | -
Serine-phosphoethanolamine ethanolaminephosphohydrolase | H2O + Serine phosphoethanolamine ⇌ O-phosphonatoethanaminium(1-) + H+ + L-serine | cytosol | - | L091_RS0122645 | -
Phosphoethanolamine Cytidyltransferase | CTP + O-phosphonatoethanaminium(1-) + H+ → CDP-ethanolamine(1-) + Diphosphate | cytosol | 2.7.7.14 | L091_RS0114600 | -
Alkyl Acylglycerol Phosphoethanolamine Transferase | 1-alkyl 2-acylglycerol + CDP-ethanolamine(1-) + H+ → 1-alkyl 2-acylglycerol 3-phosphoethanolamine + CMP + H2O | cytosol | - | WP_000964141.1 or L091_RS0105710 | -